A KEGG organism pathway
Organism: Stygiolobus caldivivus (Prokaryotes > Archaea > Thermoproteota > Stygiolobus) (part 3 of 5)
The steps and any description are KEGG's general ones. This genome's genes are matched to them by orthology.

[Reaction sequence 35 (genes listed for only part of it)]
(1) L-Glutamyl-tRNA(Glu) <=> (S)-4-Amino-5-oxopentanoate. L-Glutamyl-tRNA(Glu) + NADPH + H+ <=> (S)-4-Amino-5-oxopentanoate + tRNA(Glu) + NADP+ (R04109, EC 1.2.1.70). Catalysed by glutamyl-tRNA reductase: KN1_16770.
(2) (S)-4-Amino-5-oxopentanoate <=> 5-Aminolevulinate. 5-Aminolevulinate <=> (S)-4-Amino-5-oxopentanoate (R02272, EC 5.4.3.8). Catalysed by glutamate-1-semialdehyde 2,1-aminomutase: KN1_16790, KN1_29230.
(3) 5-Aminolevulinate <=> Porphobilinogen. 2 5-Aminolevulinate <=> Porphobilinogen + 2 H2O (R00036, EC 4.2.1.24). Catalysed by porphobilinogen synthase: KN1_16780.
(4) Porphobilinogen <=> Hydroxymethylbilane. 4 Porphobilinogen + H2O <=> Hydroxymethylbilane + 4 Ammonia (R00084, EC 2.5.1.61). Catalysed by hydroxymethylbilane synthase: KN1_16800.
(5) Hydroxymethylbilane <=> Uroporphyrinogen III. Hydroxymethylbilane <=> Uroporphyrinogen III + H2O (R03165, EC 4.2.1.75). Catalysed by uroporphyrinogen-III synthase: KN1_16810.
(6) Uroporphyrinogen III <=> Precorrin 2. Reaction R03194 (KN1_07980), as in step 1 of reaction sequence 29.
(7) Precorrin 2 <=> Sirohydrochlorin. Reaction R03947 (KN1_16760), as in step 2 of reaction sequence 29.
(8) Sirohydrochlorin <=> Siroheme. Reaction R02864. No gene is listed for this step.

[Reaction sequence 36 (genes listed for only part of it)]
(1) Phosphoenolpyruvate + D-Erythrose 4-phosphate <=> 2-Dehydro-3-deoxy-D-arabino-heptonate 7-phosphate. Phosphoenolpyruvate + D-Erythrose 4-phosphate + H2O <=> 2-Dehydro-3-deoxy-D-arabino-heptonate 7-phosphate + Orthophosphate (R01826, EC 2.5.1.54). Catalysed by 3-deoxy-7-phosphoheptulonate synthase: KN1_07630.
(2) 2-Dehydro-3-deoxy-D-arabino-heptonate 7-phosphate <=> 3-Dehydroquinate. 2-Dehydro-3-deoxy-D-arabino-heptonate 7-phosphate <=> 3-Dehydroquinate + Orthophosphate (R03083, EC 4.2.3.4). Catalysed by 3-dehydroquinate synthase: KN1_07620.
(3) 3-Dehydroquinate <=> 3-Dehydroshikimate. 3-Dehydroquinate <=> 3-Dehydroshikimate + H2O (R03084, EC 4.2.1.10). Catalysed by 3-dehydroquinate dehydratase I: KN1_07570.
(4) 3-Dehydroshikimate <=> Shikimate. Reaction R02413. No gene is listed for this step.
(5) Shikimate <=> Shikimate 3-phosphate. ATP + Shikimate <=> ADP + Shikimate 3-phosphate (R02412, EC 2.7.1.71). Catalysed by shikimate kinase: KN1_07590.
(6) Shikimate 3-phosphate <=> 5-O-(1-Carboxyvinyl)-3-phosphoshikimate. Phosphoenolpyruvate + Shikimate 3-phosphate <=> Orthophosphate + 5-O-(1-Carboxyvinyl)-3-phosphoshikimate (R03460, EC 2.5.1.19). Catalysed by 3-phosphoshikimate 1-carboxyvinyltransferase: KN1_07580.
(7) 5-O-(1-Carboxyvinyl)-3-phosphoshikimate <=> Chorismate. 5-O-(1-Carboxyvinyl)-3-phosphoshikimate <=> Chorismate + Orthophosphate (R01714, EC 4.2.3.5). Catalysed by chorismate synthase: KN1_07600.

[Reaction sequence 37 (genes listed for only part of it)]
(1) Glycine <=> L-Serine. 5,10-Methylenetetrahydrofolate + Glycine + H2O <=> Tetrahydrofolate + L-Serine (R00945, EC 2.1.2.1). Catalysed by glycine hydroxymethyltransferase: KN1_25820.
(2) L-Serine <=> Hydroxypyruvate. Reaction R00588. No gene is listed for this step.
(3) Hydroxypyruvate <=> D-Glycerate. D-Glycerate + NAD+ <=> Hydroxypyruvate + NADH + H+ (R01388, EC 1.1.1.26). Catalysed by glyoxylate reductase: KN1_05890.
(4) D-Glycerate <=> 2-Phospho-D-glycerate. D-Glycerate + ATP <=> 2-Phospho-D-glycerate + ADP (R08572, EC 2.7.1.165). Catalysed by glycerate 2-kinase: KN1_04600.
(5) 2-Phospho-D-glycerate <=> Phosphoenolpyruvate. Reaction R00658 (KN1_25340), as in step 5 of reaction sequence 5.
(6) Phosphoenolpyruvate <=> Oxaloacetate. Reaction R00345 (KN1_05190), as in step 3 of reaction sequence 28.
(7) Oxaloacetate <=> (S)-Malate. Reaction R00342 (KN1_22300), as in step 10 of reaction sequence 2.
(8) (S)-Malate <=> L-Malyl-CoA. Reaction R01256. No gene is listed for this step.
(9) L-Malyl-CoA <=> Glyoxylate. Reaction R00473. No gene is listed for this step.
(10) Glyoxylate <=> Glycine. Reaction R00588. No gene is listed for this step.

[Reaction sequence 38]
(1) Uracil <=> 5,6-Dihydrouracil. 5,6-Dihydrouracil + NAD+ <=> Uracil + NADH + H+ (R00977, EC 1.3.1.1). Catalysed by dihydropyrimidine dehydrogenase (NAD+) subunit PreA: KN1_29520.
(2) 5,6-Dihydrouracil <=> 3-Ureidopropionate. 5,6-Dihydrouracil + H2O <=> 3-Ureidopropionate (R02269, EC 3.5.2.2). Catalysed by dihydropyrimidinase: KN1_28950, KN1_29000, KN1_29510.
(3) 3-Ureidopropionate <=> beta-Alanine. 3-Ureidopropionate + H2O <=> beta-Alanine + CO2 + Ammonia (R00905, EC 3.5.1.6). Catalysed by beta-ureidopropionase: KN1_28980, KN1_29530; beta-ureidopropionase / N-carbamoyl-L-amino-acid hydrolase: KN1_29490.
(4) New starting compound: Thymine <=> (R)-5,6-Dihydrothymine. (R)-5,6-Dihydrothymine + NAD+ <=> Thymine + NADH + H+ (R11026, EC 1.3.1.1). Catalysed by dihydropyrimidine dehydrogenase (NAD+) subunit PreA: KN1_29520.
(5) (R)-5,6-Dihydrothymine <=> (R)-3-Ureidoisobutyrate. (R)-5,6-Dihydrothymine + H2O <=> (R)-3-Ureidoisobutyrate (R03055, EC 3.5.2.2). Catalysed by dihydropyrimidinase: KN1_28950, KN1_29000, KN1_29510.
(6) (R)-3-Ureidoisobutyrate <=> (R)-3-Amino-2-methylpropanoate. (R)-3-Ureidoisobutyrate + H2O <=> (R)-3-Amino-2-methylpropanoate + CO2 + Ammonia (R04666, EC 3.5.1.6). Catalysed by beta-ureidopropionase: KN1_28980, KN1_29530; beta-ureidopropionase / N-carbamoyl-L-amino-acid hydrolase: KN1_29490.

[Reaction sequence 39 (genes listed for only part of it)]
(1) Cob(II)yrinate a,c diamide <=> Adenosyl cobyrinate a,c diamide. 2 ATP + 2 Cob(II)yrinate a,c diamide + [Reduced NADPH---hemoprotein reductase] <=> 2 Triphosphate + 2 Adenosyl cobyrinate a,c diamide + [Oxidized NADPH---hemoprotein reductase] (R12184, EC 2.5.1.17). Catalysed by cob(I)alamin adenosyltransferase: KN1_05980, KN1_26520.
(2) Adenosyl cobyrinate a,c diamide <=> Adenosyl cobyrinate hexaamide. Adenosyl cobyrinate a,c diamide + 4 L-Glutamine + 4 ATP + 4 H2O <=> Adenosyl cobyrinate hexaamide + 4 L-Glutamate + 4 Orthophosphate + 4 ADP (R05225, EC 6.3.5.10). Catalysed by adenosylcobyric acid synthase: KN1_06910.
(3) Adenosyl cobyrinate hexaamide <=> Adenosyl cobinamide. ATP + Adenosyl cobyrinate hexaamide + (R)-1-Aminopropan-2-ol <=> ADP + Orthophosphate + Adenosyl cobinamide (R07302, EC 6.3.1.10). Catalysed by adenosylcobinamide-phosphate synthase: KN1_06930.
(4) Adenosyl cobinamide <=> Adenosyl cobinamide phosphate. Reaction R05221 or R06558. No gene is listed for this step.
* Alternative to steps 3-4: Adenosyl cobyrinate hexaamide <=> Adenosyl cobinamide phosphate. Adenosyl cobyrinate hexaamide + D-1-Aminopropan-2-ol O-phosphate + ATP <=> Adenosyl cobinamide phosphate + ADP + Orthophosphate (R06529, EC 6.3.1.10). Catalysed by adenosylcobinamide-phosphate synthase: KN1_06930.
(5) Adenosyl cobinamide phosphate <=> Adenosine-GDP-cobinamide. Adenosyl cobinamide phosphate + GTP <=> Adenosine-GDP-cobinamide + Diphosphate (R05222, EC 2.7.7.62). Catalysed by adenosylcobinamide-phosphate guanylyltransferase: KN1_02720.
(6) New starting compound: Dimethylbenzimidazole <=> N1-(5-Phospho-alpha-D-ribosyl)-5,6-dimethylbenzimidazole. Reaction R04148. No gene is listed for this step.
(7) N1-(5-Phospho-alpha-D-ribosyl)-5,6-dimethylbenzimidazole <=> alpha-Ribazole. Reaction R04594. No gene is listed for this step.
(8) Adenosine-GDP-cobinamide + alpha-Ribazole <=> Cobamide coenzyme. Cobamide coenzyme + GMP <=> Adenosine-GDP-cobinamide + alpha-Ribazole (R05223, EC 2.7.8.26). Catalysed by adenosylcobinamide-GDP ribazoletransferase: KN1_06920.

[Reaction sequence 40 (genes listed for only part of it)]
(1) 3-Methyl-2-oxobutanoic acid <=> 2-Dehydropantoate. 5,10-Methylenetetrahydrofolate + 3-Methyl-2-oxobutanoic acid + H2O <=> Tetrahydrofolate + 2-Dehydropantoate (R01226, EC 2.1.2.11). Catalysed by 3-methyl-2-oxobutanoate hydroxymethyltransferase: KN1_08450.
(2) 2-Dehydropantoate <=> (R)-Pantoate. Reaction R02472. No gene is listed for this step.
(3) (R)-Pantoate <=> (R)-4-Phosphopantoate. ATP + (R)-Pantoate <=> ADP + (R)-4-Phosphopantoate (R09378, EC 2.7.1.169). Catalysed by pantoate kinase: KN1_08470.
(4) (R)-4-Phosphopantoate <=> D-4'-Phosphopantothenate. ATP + (R)-4-Phosphopantoate + beta-Alanine <=> AMP + Diphosphate + D-4'-Phosphopantothenate (R09379, EC 6.3.2.36). Catalysed by 4-phosphopantoate---beta-alanine ligase: KN1_08460.
(5) D-4'-Phosphopantothenate <=> (R)-4'-Phosphopantothenoyl-L-cysteine. CTP + D-4'-Phosphopantothenate + L-Cysteine <=> CMP + Diphosphate + (R)-4'-Phosphopantothenoyl-L-cysteine (R04231, EC 6.3.2.5). Catalysed by phosphopantothenoylcysteine decarboxylase / phosphopantothenate---cysteine ligase: KN1_17120.
(6) (R)-4'-Phosphopantothenoyl-L-cysteine <=> Pantetheine 4'-phosphate. (R)-4'-Phosphopantothenoyl-L-cysteine <=> Pantetheine 4'-phosphate + CO2 (R03269, EC 4.1.1.36). Catalysed by phosphopantothenoylcysteine decarboxylase / phosphopantothenate---cysteine ligase: KN1_17120.
(7) Pantetheine 4'-phosphate <=> Dephospho-CoA. Reaction R03035. No gene is listed for this step.
(8) Dephospho-CoA <=> CoA. GTP + Dephospho-CoA <=> GDP + CoA (R12608, EC 2.7.1.237). Catalysed by GTP-dependent dephospho-CoA kinase: KN1_19950.

[Reaction sequence 41 (genes listed for only part of it)]
(1) Uroporphyrinogen III <=> Precorrin 2. Reaction R03194 (KN1_07980), as in step 1 of reaction sequence 29.
(2) Precorrin 2 <=> Precorrin 3A. S-Adenosyl-L-methionine + Precorrin 2 <=> S-Adenosyl-L-homocysteine + Precorrin 3A + H+ (R03948, EC 2.1.1.130). Catalysed by precorrin-2/cobalt-factor-2 C20-methyltransferase: KN1_21930.
(3) Precorrin 3A <=> Precorrin 3B. Reaction R05217. No gene is listed for this step.
(4) Precorrin 3B <=> Precorrin 4. S-Adenosyl-L-methionine + Precorrin 3B <=> S-Adenosyl-L-homocysteine + Precorrin 4 (R05180, EC 2.1.1.131). Catalysed by precorrin-3B C17-methyltransferase / cobalt-factor III methyltransferase: KN1_21900.
(5) Precorrin 4 <=> Precorrin 5. S-Adenosyl-L-methionine + Precorrin 4 <=> S-Adenosyl-L-homocysteine + Precorrin 5 (R05181, EC 2.1.1.133). Catalysed by precorrin-4/cobalt-precorrin-4 C11-methyltransferase: KN1_21940.
(6) Precorrin 5 <=> Precorrin 6X. Reaction R05219. No gene is listed for this step.
(7) Precorrin 6X <=> Precorrin 6Y. Reaction R05150. No gene is listed for this step.
(8) Precorrin 6Y <=> Precorrin 8X. Reaction R05149. No gene is listed for this step.
(9) Precorrin 8X <=> Hydrogenobyrinate (R05177, EC 5.4.99.61). Catalysed by precorrin-8X/cobalt-precorrin-8 methylmutase: KN1_21890.
(10) Hydrogenobyrinate <=> Hydrogenobyrinate a,c diamide. Hydrogenobyrinate + 2 L-Glutamine + 2 ATP + 2 H2O <=> Hydrogenobyrinate a,c diamide + 2 Orthophosphate + 2 L-Glutamate + 2 ADP (R05224, EC 6.3.5.9). Catalysed by cobyrinic acid a,c-diamide synthase: KN1_19840.
(11) Hydrogenobyrinate a,c diamide <=> Cob(II)yrinate a,c diamide. Reaction R05227. No gene is listed for this step.

[Reaction sequence 42 (genes listed for only part of it)]
(1) GTP <=> Formamidopyrimidine nucleoside triphosphate. GTP + H2O <=> Formamidopyrimidine nucleoside triphosphate (R00428, EC 3.5.4.16). Catalysed by GTP cyclohydrolase IA: KN1_20820.
(2) Formamidopyrimidine nucleoside triphosphate <=> 2,5-Diaminopyrimidine nucleoside triphosphate. Formamidopyrimidine nucleoside triphosphate + H2O <=> 2,5-Diaminopyrimidine nucleoside triphosphate + Formate (R05046, EC 3.5.4.16). Catalysed by GTP cyclohydrolase IA: KN1_20820.
(3) 2,5-Diaminopyrimidine nucleoside triphosphate <=> 2,5-Diamino-6-(5'-triphosphoryl-3',4'-trihydroxy-2'-oxopentyl)-amino-4-oxopyrimidine (R05048, EC 3.5.4.16). Catalysed by GTP cyclohydrolase IA: KN1_20820.
(4) 2,5-Diamino-6-(5'-triphosphoryl-3',4'-trihydroxy-2'-oxopentyl)-amino-4-oxopyrimidine <=> 7,8-Dihydroneopterin 3'-triphosphate. 7,8-Dihydroneopterin 3'-triphosphate + H2O <=> 2,5-Diamino-6-(5'-triphosphoryl-3',4'-trihydroxy-2'-oxopentyl)-amino-4-oxopyrimidine (R04639, EC 3.5.4.16). Catalysed by GTP cyclohydrolase IA: KN1_20820.
(5) 7,8-Dihydroneopterin 3'-triphosphate <=> 6-Carboxy-5,6,7,8-tetrahydropterin. Reaction R09959. No gene is listed for this step.
(6) 6-Carboxy-5,6,7,8-tetrahydropterin <=> 7-Carboxy-7-carbaguanine. 6-Carboxy-5,6,7,8-tetrahydropterin <=> 7-Carboxy-7-carbaguanine + Ammonia (R10002, EC 4.3.99.3). Catalysed by 7-carboxy-7-deazaguanine synthase: KN1_26880.
(7) 7-Carboxy-7-carbaguanine <=> 7-Cyano-7-carbaguanine. 2 ATP + Ammonia + 7-Carboxy-7-carbaguanine <=> 2 AMP + 2 Diphosphate + 7-Cyano-7-carbaguanine (R09978, EC 6.3.4.20). Catalysed by 7-cyano-7-deazaguanine synthase: KN1_04280, KN1_06970, KN1_29080.
(8) 7-Cyano-7-carbaguanine <=> 7-Aminomethyl-7-carbaguanine. Reaction R07605. No gene is listed for this step.

[Reaction sequence 43]
(1) L-Aspartate <=> Iminoaspartate. L-Aspartate + Oxygen <=> Iminoaspartate + Hydrogen peroxide (R00481, EC 1.4.3.16). Catalysed by L-aspartate oxidase: KN1_17620.
(2) Iminoaspartate <=> Quinolinate. Quinolinate + 2 H2O + Orthophosphate <=> Iminoaspartate + Glycerone phosphate (R04292, EC 2.5.1.72). Catalysed by quinolinate synthase: KN1_05610.
(3) Quinolinate <=> Nicotinate D-ribonucleotide. Nicotinate D-ribonucleotide + Diphosphate + CO2 <=> Quinolinate + 5-Phospho-alpha-D-ribose 1-diphosphate (R03348, EC 2.4.2.19). Catalysed by nicotinate-nucleotide pyrophosphorylase (carboxylating): KN1_17640.
(4) Nicotinate D-ribonucleotide <=> Deamino-NAD+. ATP + Nicotinate D-ribonucleotide <=> Diphosphate + Deamino-NAD+ (R03005, EC 2.7.7.1). Catalysed by nicotinamide-nucleotide adenylyltransferase: KN1_17560, KN1_18640.
(5) Deamino-NAD+ <=> NAD+. ATP + Deamino-NAD+ + Ammonia <=> AMP + Diphosphate + NAD+ (R00189, EC 6.3.1.5). Catalysed by NAD+ synthase: KN1_05750.

[Reaction sequence 44 (genes listed for only part of it)]
(1) UDP <=> dUDP. Reaction R02018 (KN1_24720, KN1_27350), as in step 7 of reaction sequence 3.
(2) dUDP <=> dUTP. Reaction R02331 (KN1_18390), as in step 8 of reaction sequence 3.
(3) dUTP <=> dUMP. Reaction R02100. No gene is listed for this step.
(4) dUMP <=> dTMP. 5,10-Methylenetetrahydrofolate + dUMP + NADPH + H+ <=> Tetrahydrofolate + dTMP + NADP+ (R06613, EC 2.1.1.148). Catalysed by thymidylate synthase (FAD): KN1_06280.
(5) dTMP <=> dTDP. ATP + dTMP <=> ADP + dTDP (R02094, EC 2.7.4.9). Catalysed by dTMP kinase: KN1_03870, KN1_03880, KN1_17840.
(6) dTDP <=> dTTP. ATP + dTDP <=> ADP + dTTP (R02093, EC 2.7.4.6). Catalysed by nucleoside-diphosphate kinase: KN1_18390.

[Reaction sequence 45 (genes listed for only part of it)]
(1) GTP <=> 2,5-Diamino-6-(5-phospho-D-ribosylamino)pyrimidin-4(3H)-one. Reaction R00425. No gene is listed for this step.
(2) 2,5-Diamino-6-(5-phospho-D-ribosylamino)pyrimidin-4(3H)-one => 2,5-Diamino-6-(5-phospho-D-ribitylamino)pyrimidin-4(3H)-one. 2,5-Diamino-6-(5-phospho-D-ribosylamino)pyrimidin-4(3H)-one + NADH + H+ <=> 2,5-Diamino-6-(5-phospho-D-ribitylamino)pyrimidin-4(3H)-one + NAD+ (R09375, EC 1.1.1.302). Catalysed by 2,5-diamino-6-(ribosylamino)-4(3H)-pyrimidinone 5'-phosphate reductase: KN1_18470. Alternatively: 2,5-Diamino-6-(5-phospho-D-ribosylamino)pyrimidin-4(3H)-one + NADPH + H+ <=> 2,5-Diamino-6-(5-phospho-D-ribitylamino)pyrimidin-4(3H)-one + NADP+ (R09376, EC 1.1.1.302). Catalysed by 2,5-diamino-6-(ribosylamino)-4(3H)-pyrimidinone 5'-phosphate reductase: KN1_18470.
(3) 2,5-Diamino-6-(5-phospho-D-ribitylamino)pyrimidin-4(3H)-one <=> 5-Amino-6-(5'-phospho-D-ribitylamino)uracil. Reaction R09377. No gene is listed for this step.
(4) 5-Amino-6-(5'-phospho-D-ribitylamino)uracil <=> 5-Amino-6-(1-D-ribitylamino)uracil. Reaction R07280. No gene is listed for this step.
(5) New starting compound: D-Ribulose 5-phosphate <=> L-3,4-Dihydroxybutan-2-one 4-phosphate. D-Ribulose 5-phosphate <=> L-3,4-Dihydroxybutan-2-one 4-phosphate + Formate (R07281, EC 4.1.99.12). Catalysed by 3,4-dihydroxy 2-butanone 4-phosphate synthase: KN1_19810.
(6) 5-Amino-6-(1-D-ribitylamino)uracil + L-3,4-Dihydroxybutan-2-one 4-phosphate <=> 6,7-Dimethyl-8-(D-ribityl)lumazine. 5-Amino-6-(1-D-ribitylamino)uracil + L-3,4-Dihydroxybutan-2-one 4-phosphate <=> 6,7-Dimethyl-8-(D-ribityl)lumazine + 2 H2O + Orthophosphate (R04457, EC 2.5.1.78). Catalysed by 6,7-dimethyl-8-ribityllumazine synthase: KN1_19790.
(7) 6,7-Dimethyl-8-(D-ribityl)lumazine <=> Riboflavin. 2 6,7-Dimethyl-8-(D-ribityl)lumazine <=> Riboflavin + 5-Amino-6-(1-D-ribitylamino)uracil (R00066, EC 2.5.1.9). Catalysed by riboflavin synthase: KN1_19800.
(8) Riboflavin <=> FMN. Reaction R00549. No gene is listed for this step.
(9) FMN <=> FAD. ATP + FMN <=> Diphosphate + FAD (R00161, EC 2.7.7.2). Catalysed by FAD synthetase: KN1_24520.

[Reaction sequence 46 (genes listed for only part of it)]
(1) D-Glucose 1-phosphate <=> ADP-glucose. Reaction R00948. No gene is listed for this step.
(2) ADP-glucose <=> Amylose. ADP-glucose + Amylose <=> ADP + Amylose (R02421, EC 2.4.1.21). Catalysed by starch synthase: KN1_22850.
(3) Amylose <=> Starch. Reaction R02110. No gene is listed for this step.
(4) Starch <=> Maltodextrin. Starch + n H2O <=> (n+1) Maltodextrin (R11261, EC 3.2.1.68). Catalysed by isoamylase: KN1_25740.
(5) Maltodextrin <=> 1-alpha-D-[(1->4)-alpha-D-Glucosyl](n-1)-alpha-D-glucopyranoside (R01824, EC 5.4.99.15). Catalysed by (1->4)-alpha-D-glucan 1-alpha-D-glucosylmutase: KN1_25730.
(6) 1-alpha-D-[(1->4)-alpha-D-Glucosyl](n-1)-alpha-D-glucopyranoside <=> alpha,alpha-Trehalose. 1-alpha-D-[(1->4)-alpha-D-Glucosyl](n-1)-alpha-D-glucopyranoside + H2O <=> alpha,alpha-Trehalose + Maltodextrin (R11256, EC 3.2.1.141). Catalysed by maltooligosyltrehalose trehalohydrolase: KN1_25750.

[Reaction sequence 47]
(1) Chorismate <=> Prephenate (R01715, EC 5.4.99.5). Catalysed by chorismate mutase / prephenate dehydrogenase: KN1_07640.
(2) Prephenate <=> Phenylpyruvate. Prephenate <=> Phenylpyruvate + H2O + CO2 (R01373, EC 4.2.1.51). Catalysed by prephenate dehydratase: KN1_18560.
(3) Phenylpyruvate <=> L-Phenylalanine. L-Phenylalanine + 2-Oxoglutarate <=> Phenylpyruvate + L-Glutamate (R00694, EC 2.6.1.1, 2.6.1.9). Catalysed by aspartate aminotransferase: KN1_25060; histidinol-phosphate aminotransferase: KN1_20490, KN1_26550.

[Reaction sequence 48]
(1) Chorismate <=> Prephenate. Reaction R01715 (KN1_07640), as in step 1 of reaction sequence 47.
(2) Prephenate <=> 3-(4-Hydroxyphenyl)pyruvate. Prephenate + NAD+ <=> 3-(4-Hydroxyphenyl)pyruvate + CO2 + NADH + H+ (R01728, EC 1.3.1.12). Catalysed by chorismate mutase / prephenate dehydrogenase: KN1_07640.
(3) 3-(4-Hydroxyphenyl)pyruvate <=> L-Tyrosine. L-Tyrosine + 2-Oxoglutarate <=> 3-(4-Hydroxyphenyl)pyruvate + L-Glutamate (R00734, EC 2.6.1.1, 2.6.1.9). Catalysed by aspartate aminotransferase: KN1_25060; histidinol-phosphate aminotransferase: KN1_20490, KN1_26550.

[Reaction sequence 49 (genes listed for only part of it)]
(1) L-Methionine <=> S-Adenosyl-L-methionine. Orthophosphate + Diphosphate + S-Adenosyl-L-methionine <=> ATP + L-Methionine + H2O (R00177, EC 2.5.1.6). Catalysed by S-adenosylmethionine synthetase: KN1_16970.
(2) S-Adenosyl-L-methionine <=> S-Adenosyl-L-homocysteine. S-Adenosyl-L-methionine + DNA cytosine <=> S-Adenosyl-L-homocysteine + 5-Methylcytosine in DNA (R04858, EC 2.1.1.37). Catalysed by DNA (cytosine-5)-methyltransferase 1: KN1_18990.
(3) S-Adenosyl-L-homocysteine <=> L-Homocysteine. S-Adenosyl-L-homocysteine + H2O <=> Adenosine + L-Homocysteine (R00192, EC 3.13.2.1). Catalysed by adenosylhomocysteinase: KN1_19020.
(4) L-Serine + L-Homocysteine <=> L-Cystathionine. Reaction R01290. No gene is listed for this step.

[Reaction sequence 50 (genes listed for only part of it)]
(1) IMP <=> Xanthosine 5'-phosphate. Reaction R01130. No gene is listed for this step.
(2) Xanthosine 5'-phosphate <=> GMP. ATP + Xanthosine 5'-phosphate + Ammonia <=> AMP + Diphosphate + GMP (R01230, EC 6.3.5.2). Catalysed by GMP synthase (glutamine-hydrolysing): KN1_06900, KN1_17630. Alternatively: ATP + Xanthosine 5'-phosphate + L-Glutamine + H2O <=> AMP + Diphosphate + GMP + L-Glutamate (R01231, EC 6.3.5.2). Catalysed by GMP synthase (glutamine-hydrolysing): KN1_06900, KN1_17630.
(3) GMP <=> GDP. Reaction R00332. No gene is listed for this step.
(4) GDP <=> GTP. ATP + GDP <=> ADP + GTP (R00330, EC 2.7.4.6). Catalysed by nucleoside-diphosphate kinase: KN1_18390.

[Reaction sequence 51 (genes listed for only part of it)]
(1) L-Arginine <=> Agmatine. Reaction R00566. No gene is listed for this step.
(2) Agmatine <=> Putrescine. Agmatine + H2O <=> Putrescine + Urea (R01157, EC 3.5.3.11). Catalysed by agmatinase: KN1_20220, speB (KN1_29240).
(3) New starting compound: S-Adenosyl-L-methionine <=> S-Adenosylmethioninamine. S-Adenosyl-L-methionine + H+ <=> S-Adenosylmethioninamine + CO2 (R00178, EC 4.1.1.50). Catalysed by S-adenosylmethionine decarboxylase: KN1_25770, KN1_26490.
(4) S-Adenosylmethioninamine + Putrescine <=> Spermidine. S-Adenosylmethioninamine + Putrescine <=> 5'-Methylthioadenosine + Spermidine (R01920, EC 2.5.1.16). Catalysed by spermidine synthase: KN1_03310, KN1_11450, KN1_12000, KN1_14040, KN1_17200.

[Reaction sequence 52 (genes listed for only part of it)]
(1) D-Fructose 6-phosphate + D-Glyceraldehyde 3-phosphate <=> D-Erythrose 4-phosphate + D-Xylulose 5-phosphate (R01067, EC 2.2.1.1). Catalysed by transketolase: KN1_07650, KN1_07660.
(2) D-Erythrose 4-phosphate + D-Fructose 6-phosphate <=> Sedoheptulose 7-phosphate + D-Glyceraldehyde 3-phosphate. Reaction R08575. No gene is listed for this step.
(3) Sedoheptulose 7-phosphate + D-Glyceraldehyde 3-phosphate <=> D-Ribose 5-phosphate + D-Xylulose 5-phosphate (R01641, EC 2.2.1.1). Catalysed by transketolase: KN1_07650, KN1_07660.
(4) D-Xylulose 5-phosphate <=> D-Ribulose 5-phosphate. Reaction R01529. No gene is listed for this step.
(5) D-Ribulose 5-phosphate <=> D-Ribose 5-phosphate. Reaction R01056 (KN1_25290), as in step 3 of reaction sequence 24.

[Reaction sequence 53 (genes listed for only part of it)]
(1) Pyruvate <=> (R)-2-Methylmalate. Reaction R07399. No gene is listed for this step.
(2) (R)-2-Methylmalate <=> 2-Methylmaleate. (R)-2-Methylmalate <=> 2-Methylmaleate + H2O (R03896, EC 4.2.1.35). Catalysed by 3-isopropylmalate/(R)-2-methylmalate dehydratase large subunit: KN1_17330; 3-isopropylmalate/(R)-2-methylmalate dehydratase small subunit: KN1_17320.
(3) 2-Methylmaleate <=> D-erythro-3-Methylmalate. 2-Methylmaleate + H2O <=> D-erythro-3-Methylmalate (R03898, EC 4.2.1.35). Catalysed by 3-isopropylmalate/(R)-2-methylmalate dehydratase large subunit: KN1_17330; 3-isopropylmalate/(R)-2-methylmalate dehydratase small subunit: KN1_17320.
(4) D-erythro-3-Methylmalate <=> 2-Oxobutanoate. 2-Oxobutanoate + CO2 + NADH + H+ <=> D-erythro-3-Methylmalate + NAD+ (R00994, EC 1.1.1.85). Catalysed by 3-isopropylmalate dehydrogenase: KN1_19310.

[Reaction sequence 54 (genes listed for only part of it)]
(1) 5-(2-Hydroxyethyl)-4-methylthiazole <=> 4-Methyl-5-(2-phosphooxyethyl)thiazole. Reaction R04448. No gene is listed for this step.
(2) New starting compound: 4-Amino-5-hydroxymethyl-2-methylpyrimidine <=> 4-Amino-2-methyl-5-(phosphooxymethyl)pyrimidine. ATP + 4-Amino-5-hydroxymethyl-2-methylpyrimidine <=> ADP + 4-Amino-2-methyl-5-(phosphooxymethyl)pyrimidine (R03471, EC 2.7.1.49). Catalysed by hydroxymethylpyrimidine kinase / phosphomethylpyrimidine kinase / thiamine-phosphate diphosphorylase: KN1_03220.
(3) 4-Amino-2-methyl-5-(phosphooxymethyl)pyrimidine <=> 4-Amino-5-hydroxymethyl-2-methylpyrimidine diphosphate. Reaction R04509 (KN1_03220), as in step 4 of reaction sequence 16.
(4) 4-Amino-5-hydroxymethyl-2-methylpyrimidine diphosphate + 4-Methyl-5-(2-phosphooxyethyl)thiazole <=> Thiamin monophosphate. 4-Amino-5-hydroxymethyl-2-methylpyrimidine diphosphate + 4-Methyl-5-(2-phosphooxyethyl)thiazole <=> Diphosphate + Thiamin monophosphate (R03223, EC 2.5.1.3). Catalysed by hydroxymethylpyrimidine kinase / phosphomethylpyrimidine kinase / thiamine-phosphate diphosphorylase: KN1_03220; thiamine-phosphate diphosphorylase: KN1_06220.

[Reaction sequence 55 (genes listed for only part of it)]
(1) alpha-D-Glucose <=> alpha-D-Glucose 6-phosphate. Reaction R01786 or R02189. No gene is listed for this step.
(2) alpha-D-Glucose 6-phosphate <=> D-Glucose 1-phosphate. D-Glucose 1-phosphate <=> alpha-D-Glucose 6-phosphate (R00959, EC 5.4.2.2). Catalysed by phosphomannomutase / phosphoglucomutase: KN1_17050.
(3) D-Glucose 1-phosphate <=> UDP-glucose. UTP + D-Glucose 1-phosphate <=> Diphosphate + UDP-glucose (R00289, EC 2.7.7.9). Catalysed by UTP--glucose-1-phosphate uridylyltransferase: KN1_03630.

[Reaction sequence 56 (genes listed for only part of it)]
(1) D-Galactose <=> alpha-D-Galactose (R10619, EC 5.1.3.3). Catalysed by aldose 1-epimerase: KN1_21600.
(2) alpha-D-Galactose <=> alpha-D-Galactose 1-phosphate. Reaction R01092. No gene is listed for this step.
(3) alpha-D-Galactose 1-phosphate + UDP-glucose <=> UDP-alpha-D-galactose + D-Glucose 1-phosphate. Reaction R00955. No gene is listed for this step.
(4) UDP-alpha-D-galactose <=> UDP-glucose. UDP-glucose <=> UDP-alpha-D-galactose (R00291, EC 5.1.3.2). Catalysed by UDP-glucose 4-epimerase: KN1_18070.

[Reaction sequence 57 (genes listed for only part of it)]
(1) UDP-glucose <=> UDP-glucuronate. UDP-glucose + H2O + 2 NAD+ <=> UDP-glucuronate + 2 NADH + 2 H+ (R00286, EC 1.1.1.22). Catalysed by UDPglucose 6-dehydrogenase: KN1_03640.
(2) UDP-glucuronate <=> UDP-D-xylose. UDP-glucuronate <=> UDP-D-xylose + CO2 (R01384, EC 4.1.1.35). Catalysed by UDP-glucuronate decarboxylase: KN1_03650.
(3) UDP-D-xylose <=> UDP-L-arabinose. Reaction R01473. No gene is listed for this step.

[Reaction sequence 58 (genes listed for only part of it)]
(1) Lycopene <=> gamma-Carotene. Reaction R05341. No gene is listed for this step.
(2) gamma-Carotene <=> beta-Carotene. Reaction R03824. No gene is listed for this step.
(3) beta-Carotene => beta-Cryptoxanthin. beta-Carotene + 2 Reduced ferredoxin + H+ + Oxygen <=> beta-Cryptoxanthin + 2 Oxidized ferredoxin + H2O (R07558, EC 1.14.15.24). Catalysed by beta-carotene 3-hydroxylase: crtZ (KN1_09420).
(4) beta-Cryptoxanthin => Zeaxanthin. beta-Cryptoxanthin + 2 Reduced ferredoxin + H+ + Oxygen <=> Zeaxanthin + 2 Oxidized ferredoxin + H2O (R07559, EC 1.14.15.24). Catalysed by beta-carotene 3-hydroxylase: crtZ.

[Further reactions]
* Acetoacetyl-[acp] <=> (3R)-3-Hydroxybutanoyl-[acyl-carrier protein]. (3R)-3-Hydroxybutanoyl-[acyl-carrier protein] + NADP+ <=> Acetoacetyl-[acp] + NADPH + H+ (R04533, EC 1.1.1.100). Catalysed by 3-oxoacyl-[acyl-carrier protein] reductase: KN1_15730, fabG_2 (KN1_21990), KN1_24460.
* 3-Oxohexanoyl-[acp] <=> (3R)-3-Hydroxyhexanoyl-[acyl-carrier protein]. (3R)-3-Hydroxyhexanoyl-[acyl-carrier protein] + NADP+ <=> 3-Oxohexanoyl-[acp] + NADPH + H+ (R04953, EC 1.1.1.100). Catalysed by 3-oxoacyl-[acyl-carrier protein] reductase: KN1_15730, fabG_2, KN1_24460.
* 3-Oxooctanoyl-[acp] <=> (3R)-3-Hydroxyoctanoyl-[acyl-carrier protein]. (3R)-3-Hydroxyoctanoyl-[acyl-carrier protein] + NADP+ <=> 3-Oxooctanoyl-[acp] + NADPH + H+ (R04536, EC 1.1.1.100). Catalysed by 3-oxoacyl-[acyl-carrier protein] reductase: KN1_15730, fabG_2, KN1_24460.

Name of this pathway: Metabolic pathways - Stygiolobus caldivivus
KEGG pathway csty01100
